Cardiolipin Biosynthesis CL(i-14:0/i-15:0/i-20:0/a-17:0)[rac] (PW450527)

Organism: Homo sapiens
Category: Metabolic

Summary:
Cardiolipin (CL) is an important component of the inner mitochondrial membrane where it constitutes about 20% of the total lipid composition. It is essential for the optimal function of numerous enzymes that are involved in mitochondrial energy metabolism (Wikipedia). Cardiolipin biosynthesis occurs mainly in the mitochondria, but there also exists an alternative synthesis route for CDP-diacylglycerol that takes place in the endoplasmic reticulum. This second route may supplement this pathway. All membrane-localized enzymes are coloured dark green in the image. First, dihydroxyacetone phosphate (or glycerone phosphate) from glycolysis is used by the cytosolic enzyme glycerol-3-phosphate dehydrogenase [NAD(+)] to synthesize sn-glycerol 3-phosphate. Second, the mitochondrial outer membrane enzyme glycerol-3-phosphate acyltransferase esterifies an acyl-group to the sn-1 position of sn-glycerol 3-phosphate to form 1-acyl-sn-glycerol 3-phosphate (lysophosphatidic acid or LPA). Third, the enzyme 1-acyl-sn-glycerol-3-phosphate acyltransferase converts LPA into phosphatidic acid (PA or 1,2-diacyl-sn-glycerol 3-phosphate) by esterifying an acyl-group to the sn-2 position of the glycerol backbone. PA is then transferred to the inner mitochondrial membrane to continue cardiolipin synthesis. Fourth, magnesium-dependent phosphatidate cytidylyltransferase catalyzes the conversion of PA into CDP-diacylglycerol. Fifth, CDP-diacylglycerol--glycerol-3-phosphate 3-phosphatidyltransferase synthesizes phosphatidylglycerophosphate (PGP). Sixth, phosphatidylglycerophosphatase and protein-tyrosine phosphatase dephosphorylates PGP to form phosphatidylglycerol (PG). Last, cardiolipin synthase catalyzes the synthesis of cardiolipin by transferring a phosphatidyl group from a second CDP-diacylglycerol to PG. It requires a divalent metal cation cofactor.

Reactions among these elements:
1. Dihydroxyacetone phosphate + NADH => Glycerol 3-phosphate + NAD; catalysed by Glycerol-3-phosphate dehydrogenase [NAD(+)], cytoplasmic (GPD1)
2. Isotetradecanoyl-CoA + Glycerol 3-phosphate => Coenzyme A + LysoPA(i-14:0/0:0); catalysed by Glycerol-3-phosphate acyltransferase (GPAM)
3. LysoPA(i-14:0/0:0) + Isopentadecanoyl-CoA => PA(i-14:0/i-15:0) + Coenzyme A; catalysed by 1-Acyl-sn-glycerol-3-phosphate acyltransferase epsilon (AGPAT5)
4. Cytidine triphosphate + PA(i-14:0/i-15:0) => Pyrophosphate + CDP-DG(i-14:0/i-15:0); catalysed by Phosphatidate cytidylyltransferase 2 (CDS2)
5. CDP-DG(i-14:0/i-15:0) + Glycerol 3-phosphate => PGP(i-14:0/i-15:0) + Cytidine monophosphate; catalysed by CDP-diacylglycerol--glycerol-3-phosphate 3-phosphatidyltransferase, mitochondrial (PGS1)

Proteins:
Glycerol-3-phosphate dehydrogenase [NAD(+)], cytoplasmic (GPD1, P21695); 1-Acyl-sn-glycerol-3-phosphate acyltransferase epsilon (AGPAT5, Q9NUQ2); Phosphatidate cytidylyltransferase 2 (CDS2, O95674); CDP-diacylglycerol--glycerol-3-phosphate 3-phosphatidyltransferase, mitochondrial (PGS1, Q32NB8); Phosphatidylglycerophosphatase and protein-tyrosine phosphatase 1 (PTPMT1, Q8WUK0); Cardiolipin synthase (CRLS1, Q9UJA2); Glycerol-3-phosphate acyltransferase

Genes in the diagram:
GPAM

Metabolites:
CDP-DG(i-14:0/i-15:0); CDP-DG(i-20:0/a-17:0); Coenzyme A; Cytidine monophosphate; Cytidine triphosphate; Dihydroxyacetone phosphate; Glycerol 3-phosphate; Hydrogen Ion; Isopentadecanoyl-CoA; Isotetradecanoyl-CoA; LysoPA(i-14:0/0:0); NAD; NADH; PA(i-14:0/i-15:0); PG(16:0/16:0); PGP(i-14:0/i-15:0); Phosphate; Pyrophosphate; Water

References:
PMID 16678169, PMID 21173190, PMID 22409430, PMID 18238778